One subsystem of 382_genome (pavan-kumar-s/community_modelling), a genome-scale metabolic model of an organism or community that the file does not name: 7 reactions and 1 gene.

1. D-Glucono-1,5-lactone lactonohydrolase, EC 3.1.1.17
   H2O + Gluconolactone → H+ + GLCN  (cytosol)

2. L-Arabinono-1,5-lactone lactonohydrolase, EC 3.1.1.17
   H2O + L-Arabinono-1,5-lactone → H+ + L-Arabinonate  (cytosol)

3. L-Gulono-1,4-lactone lactonohydrolase, EC 3.1.1.17
   H2O + L-Gulonolactone ⇌ H+ + Gulonate  (cytosol)

4. L-Gulonate:NADP+ 6-oxidoreductase, EC 1.1.1.19
   NADP + Gulonate ⇌ H+ + NADPH + Glucuronate  (cytosol)
   Genes: NODE_1_3722642_3723736

5. L-Gulonate:NADP+ 6-oxidoreductase, EC 1.1.1.19
   NADP + Gulonate ⇌ H+ + NADPH + beta-D-Glucuronic acid  (cytosol)
   Genes: NODE_1_3722642_3723736

6. epsilon-Caprolactone lactonohydrolase, EC 3.1.1.17
   H2O + 2-Oxepanone → H+ + 6-Hydroxyhexanoate  (cytosol)

7. L-Dehydroascorbate lactonohydrolase, EC 3.1.1.17
   H2O + Dehydroascorbate → 2,3-Dioxo-L-gulonate  (cytosol)

Subsystem: PWY-8142